Alanine, aspartate and glutamate metabolism in Pseudomonas putida OUS82
Subsystem of Pseudomonas_putida_OUS82_RAST_fbamodel_SEED_model (opencobra/COBRA.papers), a genome-scale metabolic model of Pseudomonas putida OUS82. It holds 16 reactions and 37 genes.
The model file names no subsystems; reactions are grouped by the subsystem or pathway that their identifiers have in BiGG, VMH, KEGG or MetaCyc, so a group may be only a fragment of its pathway.

- 2 H2O + NAD + 1-Pyrroline-5-carboxylate <-> NADH + L-Glutamate + H+ in the cytosol_0. S 1 pyrroline 5 carboxylate NAD plus oxidoreductase (EC 1.5.1.12), encoded by Pseudomonas_putida_OUS82.RAST.CDS.338.
- L-Glutamine + D-fructose-6-phosphate <-> L-Glutamate + D-Glucosamine phosphate in the cytosol_0. L glutamine D fructose 6 phosphate isomerase deaminating (EC 2.6.1.16), encoded by Pseudomonas_putida_OUS82.RAST.CDS.4267.
- H2O + NAD + L-Glutamate <-> NADH + NH3 + 2-Oxoglutarate + H+ in the cytosol_0. L-Glutamate:NAD+ oxidoreductase (deaminating) (EC 1.4.1.2, 1.4.1.3, 1.4.1.4), encoded by Pseudomonas_putida_OUS82.RAST.CDS.207.
- 2-Oxoglutarate + GABA <-> L-Glutamate + 4-Oxobutanoate in the cytosol_0. 4-Aminobutanoate:2-oxoglutarate aminotransferase (EC 2.6.1.19), encoded by Pseudomonas_putida_OUS82.RAST.CDS.1419 or Pseudomonas_putida_OUS82.RAST.CDS.2046.
- ATP + NH3 + L-Glutamate -> ADP + Phosphate + L-Glutamine + H+ in the cytosol_0. L-Glutamate:ammonia ligase (ADP-forming) (EC 6.3.1.2), encoded by (Pseudomonas_putida_OUS82.RAST.CDS.4154 or Pseudomonas_putida_OUS82.RAST.CDS.5821) or (Pseudomonas_putida_OUS82.RAST.CDS.236 or Pseudomonas_putida_OUS82.RAST.CDS.4476) or (Pseudomonas_putida_OUS82.RAST.CDS.5822 or Pseudomonas_putida_OUS82.RAST.CDS.5749 or Pseudomonas_putida_OUS82.RAST.CDS.1571 or Pseudomonas_putida_OUS82.RAST.CDS.3648 or Pseudomonas_putida_OUS82.RAST.CDS.69).
- H2O + ATP + L-Aspartate + L-Glutamine -> PPi + AMP + L-Glutamate + 2 H+ + L-Asparagine in the cytosol_0. L-aspartate:L-glutamine amido-ligase (AMP-forming) (EC 6.3.5.4), encoded by Pseudomonas_putida_OUS82.RAST.CDS.4766.
- H2O + NADP + L-Glutamate <-> NADPH + NH3 + 2-Oxoglutarate + H+ in the cytosol_0. L-Glutamate:NADP+ oxidoreductase (deaminating) (EC 1.4.1.3, 1.4.1.4), encoded by Pseudomonas_putida_OUS82.RAST.CDS.2891.
- 2-Oxoglutarate + L-Aspartate <-> L-Glutamate + Oxaloacetate in the cytosol_0. L-Aspartate:2-oxoglutarate aminotransferase (EC 2.6.1.1), encoded by Pseudomonas_putida_OUS82.RAST.CDS.4060 or Pseudomonas_putida_OUS82.RAST.CDS.2374 or Pseudomonas_putida_OUS82.RAST.CDS.1978 or Pseudomonas_putida_OUS82.RAST.CDS.4197.
- NADP + 2 L-Glutamate <-> NADPH + 2-Oxoglutarate + L-Glutamine + H+ in the cytosol_0. L-Glutamate:NADP+ oxidoreductase (transaminating) (EC 1.4.1.13), encoded by (Pseudomonas_putida_OUS82.RAST.CDS.2346 or Pseudomonas_putida_OUS82.RAST.CDS.3629 or Pseudomonas_putida_OUS82.RAST.CDS.4479 or Pseudomonas_putida_OUS82.RAST.CDS.1937 or Pseudomonas_putida_OUS82.RAST.CDS.6115 or Pseudomonas_putida_OUS82.RAST.CDS.1712) and Pseudomonas_putida_OUS82.RAST.CDS.1938.
- H2O + L-Glutamine -> NH3 + L-Glutamate in the cytosol_0. L-Glutamine amidohydrolase (EC 3.5.1.2, 3.5.1.38, 6.3.5.4), encoded by Pseudomonas_putida_OUS82.RAST.CDS.5013.
- H2O + L-Asparagine -> NH3 + L-Aspartate in the cytosol_0. L-Asparagine amidohydrolase (EC 3.5.1.1, 3.5.1.38), encoded by (Pseudomonas_putida_OUS82.RAST.CDS.3608 or Pseudomonas_putida_OUS82.RAST.CDS.2644) or Pseudomonas_putida_OUS82.RAST.CDS.2363.
- H2O + O2 + L-Aspartate -> NH3 + H2O2 + Oxaloacetate in the cytosol_0. L-Aspartic acid:oxygen oxidoreductase (deaminating) (EC 1.4.3.16, 1.4.3.2), encoded by Pseudomonas_putida_OUS82.RAST.CDS.1026.
- ATP + L-Aspartate + Citrulline -> PPi + AMP + 2 H+ + L-Argininosuccinate in the cytosol_0. L-Citrulline:L-aspartate ligase (AMP-forming) (EC 6.3.4.5), encoded by Pseudomonas_putida_OUS82.RAST.CDS.968.
- L-Argininosuccinate <-> L-Arginine + Fumarate in the cytosol_0. 2 Nomega L argininosuccinate arginine lyase fumarate forming (EC 4.3.2.1), encoded by Pseudomonas_putida_OUS82.RAST.CDS.2009.
- L-Aspartate <-> NH3 + Fumarate in the cytosol_0. L-Aspartate ammonia-lyase (EC 3.5.1.38, 4.3.1.1), encoded by Pseudomonas_putida_OUS82.RAST.CDS.4193.
- H2O + NAD + 4-Oxobutanoate -> NADH + Succinate + 2 H+ in the cytosol_0. Succinate-semialdehyde:NAD+ oxidoreductase (EC 1.2.1.16, 1.2.1.24), encoded by Pseudomonas_putida_OUS82.RAST.CDS.1568 or Pseudomonas_putida_OUS82.RAST.CDS.5177.

Genes: Pseudomonas_putida_OUS82.RAST.CDS.1026, Pseudomonas_putida_OUS82.RAST.CDS.4766, Pseudomonas_putida_OUS82.RAST.CDS.2009, Pseudomonas_putida_OUS82.RAST.CDS.4267, Pseudomonas_putida_OUS82.RAST.CDS.338, Pseudomonas_putida_OUS82.RAST.CDS.207, Pseudomonas_putida_OUS82.RAST.CDS.1419, Pseudomonas_putida_OUS82.RAST.CDS.2046, Pseudomonas_putida_OUS82.RAST.CDS.1568, Pseudomonas_putida_OUS82.RAST.CDS.5177, Pseudomonas_putida_OUS82.RAST.CDS.4154, Pseudomonas_putida_OUS82.RAST.CDS.5821, Pseudomonas_putida_OUS82.RAST.CDS.236, Pseudomonas_putida_OUS82.RAST.CDS.4476, Pseudomonas_putida_OUS82.RAST.CDS.5822, Pseudomonas_putida_OUS82.RAST.CDS.5749, Pseudomonas_putida_OUS82.RAST.CDS.1571, Pseudomonas_putida_OUS82.RAST.CDS.3648, Pseudomonas_putida_OUS82.RAST.CDS.69, Pseudomonas_putida_OUS82.RAST.CDS.5013, Pseudomonas_putida_OUS82.RAST.CDS.2891, Pseudomonas_putida_OUS82.RAST.CDS.4060, Pseudomonas_putida_OUS82.RAST.CDS.2374, Pseudomonas_putida_OUS82.RAST.CDS.1978, Pseudomonas_putida_OUS82.RAST.CDS.4197, Pseudomonas_putida_OUS82.RAST.CDS.968, Pseudomonas_putida_OUS82.RAST.CDS.2346, Pseudomonas_putida_OUS82.RAST.CDS.3629, Pseudomonas_putida_OUS82.RAST.CDS.4479, Pseudomonas_putida_OUS82.RAST.CDS.1937, Pseudomonas_putida_OUS82.RAST.CDS.6115, Pseudomonas_putida_OUS82.RAST.CDS.1712, Pseudomonas_putida_OUS82.RAST.CDS.1938, Pseudomonas_putida_OUS82.RAST.CDS.3608, Pseudomonas_putida_OUS82.RAST.CDS.2644, Pseudomonas_putida_OUS82.RAST.CDS.2363, Pseudomonas_putida_OUS82.RAST.CDS.4193